thioredoxin pathway in an organism or community that the file does not name
Subsystem of YL27 (AGStecher/OMM12-Resource), a genome-scale metabolic model of an organism or community that the file does not name. It holds 3 reactions and 1 gene.

- H+ + NADPH + trdox -> NADP + trdrd in the cytosol. NADPH:oxidized-thioredoxin oxidoreductase (EC 1.8.1.9, 1.6.4.5), encoded by QQR09175_1.
- NADPH + S-Glutathionyl-L-cysteine -> GSH + NADP + L-Cysteine in the cytosol. L-cysteine,glutathione:NADP+ oxidoreductase (disulfide-forming) (EC 1.8.1.9, 1.6.4.5), encoded by QQR09175_1.
- 2 H+ + 2 NADPH + Methylselenic acid -> 2 H2O + 2 NADP + Methaneselenol in the cytosol. methaneselenol:NADP+ oxidoreductase (EC 1.8.1.9, 1.6.4.5), encoded by QQR09175_1.